# Cardiolipin Biosynthesis CL(22:5(4Z,7Z,10Z,13Z,16Z)/14:0/14:0/22:5(7Z,10Z,13Z,16Z,19Z)) (SMP0229556)

Organism: Homo sapiens
Category: Metabolite Pathway / Metabolic

## Description
Cardiolipin (CL) is an important component of the inner mitochondrial membrane where it constitutes about 20% of the total lipid composition. It is essential for the optimal function of numerous enzymes that are involved in mitochondrial energy metabolism (Wikipedia). Cardiolipin biosynthesis occurs mainly in the mitochondria, but there also exists an alternative synthesis route for CDP-diacylglycerol that takes place in the endoplasmic reticulum. This second route may supplement this pathway. All membrane-localized enzymes are coloured dark green in the image. First, dihydroxyacetone phosphate (or glycerone phosphate) from glycolysis is used by the cytosolic enzyme glycerol-3-phosphate dehydrogenase [NAD(+)] to synthesize sn-glycerol 3-phosphate. Second, the mitochondrial outer membrane enzyme glycerol-3-phosphate acyltransferase esterifies an acyl-group to the sn-1 position of sn-glycerol 3-phosphate to form 1-acyl-sn-glycerol 3-phosphate (lysophosphatidic acid or LPA). Third, the enzyme 1-acyl-sn-glycerol-3-phosphate acyltransferase converts LPA into phosphatidic acid (PA or 1,2-diacyl-sn-glycerol 3-phosphate) by esterifying an acyl-group to the sn-2 position of the glycerol backbone. PA is then transferred to the inner mitochondrial membrane to continue cardiolipin synthesis. Fourth, magnesium-dependent phosphatidate cytidylyltransferase catalyzes the conversion of PA into CDP-diacylglycerol. Fifth, CDP-diacylglycerol--glycerol-3-phosphate 3-phosphatidyltransferase synthesizes phosphatidylglycerophosphate (PGP). Sixth, phosphatidylglycerophosphatase and protein-tyrosine phosphatase dephosphorylates PGP to form phosphatidylglycerol (PG). Last, cardiolipin synthase catalyzes the synthesis of cardiolipin by transferring a phosphatidyl group from a second CDP-diacylglycerol to PG. It requires a divalent metal cation cofactor.

## Reactions among these elements
1. Dihydroxyacetone phosphate + NADH => Glycerol 3-phosphate + NAD; catalysed by Glycerol-3-phosphate dehydrogenase [NAD(+)], cytoplasmic (GPD1)
2. Osbondoyl-CoA + Glycerol 3-phosphate => Coenzyme A + LysoPA(22:5(4Z,7Z,10Z,13Z,16Z)/0:0); catalysed by Glycerol-3-phosphate acyltransferase (GPAM)

## Proteins
Glycerol-3-phosphate dehydrogenase [NAD(+)], cytoplasmic (GPD1, P21695); 1-Acyl-sn-glycerol-3-phosphate acyltransferase epsilon (AGPAT5, Q9NUQ2); Phosphatidate cytidylyltransferase 2 (CDS2, O95674); CDP-diacylglycerol--glycerol-3-phosphate 3-phosphatidyltransferase, mitochondrial (PGS1, Q32NB8); Phosphatidylglycerophosphatase and protein-tyrosine phosphatase 1 (PTPMT1, Q8WUK0); Cardiolipin synthase (CRLS1, Q9UJA2); Glycerol-3-phosphate acyltransferase

## Genes in the diagram
GPAM

## Metabolites
Coenzyme A; Cytidine monophosphate; Cytidine triphosphate; Dihydroxyacetone phosphate; Glycerol 3-phosphate; Hydrogen Ion; LysoPA(22:5(4Z,7Z,10Z,13Z,16Z)/0:0); NAD; NADH; Osbondoyl-CoA; PA(22:5(4Z,7Z,10Z,13Z,16Z)/14:0); PG(16:0/16:0); Phosphate; Pyrophosphate; Tetradecanoyl-CoA ; Water

## References
PMID 16678169, PMID 21173190, PMID 22409430, PMID 16460752, PMID 24549054, PMID 7772607, PMID 14702039, PMID 17974005